Fusarium_graminearum_carvefungi_after_stoichiometry_correction (JorgeAEP/JorgeEspejel_MasterThesis): Glyoxylate and dicarboxylate metabolism
Organism: Fusarium graminearum
6 reactions and 7 genes.
The model file names no subsystems; reactions are grouped by the subsystem or pathway that their identifiers have in BiGG, VMH, KEGG or MetaCyc, so a group may be only a fragment of its pathway.

- 2 hydrogen peroxide → 2 water + dioxygen in the cytosol. hydrogen-peroxide:hydrogen-peroxide oxidoreductase (1.11.1.6|1.11.1.21), encoded by XP_011321829.1 or XP_011322820.1.
- glycolate(1-) + dioxygen → glyoxylate + hydrogen peroxide in the cytosol. glycolate:oxygen 2-oxidoreductase (1.1.3.15), encoded by FGSG_00145.
- 2 hydrogen peroxide → 2 water + dioxygen in the mitochondrion. hydrogen-peroxide:hydrogen-peroxide oxidoreductase (1.11.1.6|1.11.1.21), encoded by XP_011321829.1 or XP_011322820.1.
- 10-formyltetrahydrofolate(2-) + water → formate + H+ + (6S)-5,6,7,8-tetrahydrofolate in the cytosol. 10-Formyltetrahydrofolate amidohydrolase (3.5.1.10), encoded by XP_011328839.1.
- formate + NAD(1-) → carbon dioxide + NADH(2-) in the cytosol. formate:NAD+ oxidoreductase (1.2.1.2|1.17.1.9), encoded by XP_011324753.1.
- glycine zwitterion + NAD(1-) + (6S)-5,6,7,8-tetrahydrofolate ⇌ carbon dioxide + (6R)-5,10-methylenetetrahydrofolate(2-) + NADH(2-) + ammonium in the cytosol. glycine cleavage system (1.4.4.2|1.8.1.4|2.1.2.10), encoded by FGSG_05450 or XP_011327838.1.

Genes: FGSG_00145, XP_011321829.1, XP_011322820.1, XP_011324753.1, FGSG_05450, XP_011327838.1, XP_011328839.1